Carbapenem biosynthesis - Streptococcus mutans UA159-FR
KEGG pathway smua00332
Organism: Streptococcus mutans UA159-FR (Prokaryotes > Bacteria > Bacilli > Streptococcus)
Genes are placed on KEGG's reference pathway by orthology. The organism may not use every step.
Class: Metabolism > Biosynthesis of other secondary metabolites

Reactions
- L-Glutamate => L-Glutamyl 5-phosphate. ATP + L-Glutamate <=> ADP + L-Glutamyl 5-phosphate (R00239, EC 2.7.2.11). Catalysed by glutamate 5-kinase: proB (SMUFR_0386).
- L-Glutamyl 5-phosphate => L-Glutamate 5-semialdehyde. L-Glutamate 5-semialdehyde + Orthophosphate + NADP+ <=> L-Glutamyl 5-phosphate + NADPH + H+ (R03313, EC 1.2.1.41). Catalysed by glutamate-5-semialdehyde dehydrogenase: proA (SMUFR_0387).
